Cardiolipin Biosynthesis CL(a-13:0/i-15:0/i-15:0/a-21:0) (SMP0046388, PW047294)

Organism: Homo sapiens
Category: Disease

Reactions and transport:
1. NADH + Dihydroxyacetone phosphate + Hydrogen Ion => NAD + Glycerol 3-phosphate; catalysed by Glycerol-3-phosphate dehydrogenase [NAD(+)], cytoplasmic (GPD1)
2. Anteisotridecanoyl-CoA + Glycerol 3-phosphate => Coenzyme A + LPA(a-13:0/0:0); catalysed by Glycerol-3-phosphate acyltransferase 1, mitochondrial (GPAM)
3. Isopentadecanoyl-CoA + LPA(a-13:0/0:0) => Coenzyme A + PA(a-13:0/i-15:0); catalysed by 1-acyl-sn-glycerol-3-phosphate acyltransferase epsilon (AGPAT5)
4. Cytidine triphosphate + PA(a-13:0/i-15:0) => CDP-DG(a-13:0/i-15:0) + Pyrophosphate; catalysed by Phosphatidate cytidylyltransferase 2 (CDS2); EC 2.7.7.41
5. CDP-DG(a-13:0/i-15:0) + Glycerol 3-phosphate => Cytidine monophosphate + PGP(a-13:0/i-15:0); catalysed by CDP-diacylglycerol--glycerol-3-phosphate 3-phosphatidyltransferase, mitochondrial (PGS1); EC 2.7.8.5
6. Water + PGP(a-13:0/i-15:0) => PG(a-13:0/i-15:0) + Phosphate; catalysed by Phosphatidylglycerophosphatase and protein-tyrosine phosphatase 1 (PTPMT1)
7. CDP-DG(i-15:0/a-21:0) + PG(a-13:0/i-15:0) => Cytidine monophosphate + CL(a-13:0/i-15:0/i-15:0/a-21:0); catalysed by Cardiolipin synthase (CRLS1)

Linked pathways:
Glycolysis via Dihydroxyacetone phosphate

Proteins:
Phosphatidate cytidylyltransferase 2 (CDS2, O95674); Cardiolipin synthase (CRLS1, Q9UJA2); CDP-diacylglycerol--glycerol-3-phosphate 3-phosphatidyltransferase, mitochondrial (PGS1, Q32NB8); Glycerol-3-phosphate acyltransferase 1, mitochondrial (GPAM, Q9HCL2); Glycerol-3-phosphate dehydrogenase [NAD(+)], cytoplasmic (GPD1, P21695); Phosphatidylglycerophosphatase and protein-tyrosine phosphatase 1 (PTPMT1, Q8WUK0); 1-acyl-sn-glycerol-3-phosphate acyltransferase epsilon (AGPAT5, Q9NUQ2)

Metabolites:
Anteisotridecanoyl-CoA; CDP-DG(a-13:0/i-15:0); CDP-DG(i-15:0/a-21:0); CL(a-13:0/i-15:0/i-15:0/a-21:0); Coenzyme A; Cytidine monophosphate; Cytidine triphosphate; Dihydroxyacetone phosphate; Glycerol 3-phosphate; Hydrogen Ion; Isopentadecanoyl-CoA; LPA(a-13:0/0:0); NAD; NADH; PA(a-13:0/i-15:0); PG(a-13:0/i-15:0); PGP(a-13:0/i-15:0); Phosphate; Pyrophosphate; Water

Description:
Cardiolipin (CL) is an important component of the inner mitochondrial membrane where it constitutes about 20% of the total lipid composition. It is essential for the optimal function of numerous enzymes that are involved in mitochondrial energy metabolism. (Wikipedia) Cardiolipin biosynthesis occurs mainly in the mitochondria, but there also exists an alternative synthesis route for CDP-diacylglycerol that takes place in the endoplasmic reticulum. This second route may supplement this pathway. All membrane-localized enzymes are coloured dark green in the image. First, dihydroxyacetone phosphate (or glycerone phosphate) from glycolysis is used by the cytosolic enzyme glycerol-3-phosphate dehydrogenase [NAD(+)] to synthesize sn-glycerol 3-phosphate. Second, the mitochondrial outer membrane enzyme glycerol-3-phosphate acyltransferase esterifies an acyl-group to the sn-1 position of sn-glycerol 3-phosphate to form 1-acyl-sn-glycerol 3-phosphate (lysophosphatidic acid or LPA). Third, the enzyme 1-acyl-sn-glycerol-3-phosphate acyltransferase converts LPA into phosphatidic acid (PA or 1,2-diacyl-sn-glycerol 3-phosphate) by esterifying an acyl-group to the sn-2 position of the glycerol backbone. PA is then transferred to the inner mitochondrial membrane to continue cardiolipin synthesis. Fourth, magnesium-dependent phosphatidate cytidylyltransferase catalyzes the conversion of PA into CDP-diacylglycerol. Fifth, CDP-diacylglycerol--glycerol-3-phosphate 3-phosphatidyltransferase synthesizes phosphatidylglycerophosphate (PGP). Sixth, phosphatidylglycerophosphatase and protein-tyrosine phosphatase dephosphorylates PGP to form phosphatidylglycerol (PG). Last, cardiolipin synthase catalyzes the synthesis of cardiolipin by transferring a phosphatidyl group from a second CDP-diacylglycerol to PG. It requires a divalent metal cation cofactor. Newly synthesized cardiolipins undergo remodeling, a process carried out by the enzyme tafazzin. A mutated tafazzin gene disrupts this post-synthetic remodeling and causes Barth syndrome (BTHS), an X-linked human disease (PMID: 16973164). BTHS patients seem to lack acyl specificity and consequently, many potential cardiolipin species can exist (PMID: 16226238).

References:
PMID 16678169, PMID 21173190, PMID 22409430, PMID 18238778, PMID 16460752, PMID 24549054, PMID 7772607, PMID 14702039, PMID 17974005